Glycolysis/gluconeogenesis in Clostridium clostridioforme 90A1
Subsystem of AGORA2 Clostridium clostridioforme 90A1, a genome-scale metabolic model of Clostridium clostridioforme 90A1, version 2.01. It holds 38 reactions and 94 genes.

1. 6-phospho-beta-glucosidase (6PHBG), EC 3.2.1.86
   H2O + Salicin 6-phosphate -> 2-(Hydroxymethyl)phenol + D-Glucose 6-phosphate  (cytosol)
   Genes: WP_002587034.1 or HMPREF1087_RS28395 or HMPREF1087_RS02710 or HMPREF1087_RS11035
   MetaNetX MNXR68225

2. alpha-D-Glucose 6-phosphate ketol-isomerase (G6PI), EC 5.3.1.9
   D-Glucose 6-phosphate <-> beta-D-glucose 6-phosphate  (cytosol)
   Genes: HMPREF1087_RS25725 or WP_002585462.1 or HMPREF1087_RS10460
   MetaNetX MNXR69084

3. beta-D-Glucose 6-phosphate ketol-isomerase (G6PI3), EC 5.3.1.9
   beta-D-glucose 6-phosphate <-> D-Fructose 6-phosphate  (cytosol)
   Genes: HMPREF1087_RS10460 or HMPREF1087_RS25725 or WP_002585462.1
   MetaNetX MNXR82946

4. Phosphofructokinase (PFK), EC 2.7.1.11
   ATP + D-Fructose 6-phosphate -> ADP + D-Fructose 1,6-bisphosphate + H+  (cytosol)
   Genes: 999403.4.3654_22.peg or 999403.4.3693_22.peg or 999403.4.4956_22.peg or 999403.4.5446_22.peg or 999403.4.93_22.peg
   MetaNetX MNXR102507

5. Fructose-Bisphosphate Aldolase (FBA), EC 4.1.2.13
   D-Fructose 1,6-bisphosphate <-> Dihydroxyacetone phosphate + Glyceraldehyde 3-phosphate  (cytosol)
   Genes: 999403.4.1396_4.peg or 999403.4.3144_5.peg or 999403.4.3655_5.peg or 999403.4.3656_5.peg or 999403.4.3897_5.peg or 999403.4.4916_5.peg or 999403.4.5246_5.peg or 999403.4.529_5.peg
   Rhea 14732; KEGG R01068; MetaNetX MNXR99459

6. Triose-Phosphate Isomerase (TPI), EC 5.3.1.1
   Dihydroxyacetone phosphate <-> Glyceraldehyde 3-phosphate  (cytosol)
   Genes: 999403.4.3653_45.peg or 999403.4.3692_45.peg or 999403.4.5724_45.peg
   KEGG R01015; MetaNetX MNXR104918

7. Glyceraldehyde-3-Phosphate Dehydrogenase (GAPD), EC 1.2.1.12, 1.2.1.59
   Glyceraldehyde 3-phosphate + NAD+ + phosphate <-> 3-Phospho-D-glyceroyl phosphate + H+ + NADH  (cytosol)
   Genes: 999403.4.5722_11.peg
   Rhea 10303; KEGG R01061; MetaNetX MNXR100040

8. Acylphosphatase (ACYP), EC 3.6.1.7
   3-Phospho-D-glyceroyl phosphate + H2O -> 3-Phospho-D-glycerate + H+ + phosphate  (cytosol)
   Genes: HMPREF1087_RS07230
   KEGG R01515; MetaNetX MNXR95410

9. Phosphoglycerate Kinase (PGK), EC 2.7.2.3
   3-Phospho-D-glycerate + ATP <-> 3-Phospho-D-glyceroyl phosphate + ADP  (cytosol)
   Genes: 999403.4.5723_30.peg
   Rhea 14804; KEGG R01512; MetaNetX MNXR102538

10. Diphosphoglyceromutase (DPGM), EC 5.4.2.4
   3-Phospho-D-glyceroyl phosphate <-> 2,3-bisphosphonato-D-glycerate(5-) + H+  (cytosol)
   Genes: HMPREF1087_RS19515
   MetaNetX MNXR97765

11. D-Glyceraldehyde-3-phosphate:NADP+ oxidoreductase(phosphorylating) (GAPD_NADP), EC 1.2.1.13, 1.2.1.59
   Glyceraldehyde 3-phosphate + NADP+ + phosphate <-> 3-Phospho-D-glyceroyl phosphate + H+ + NADPH  (cytosol)
   Genes: 999403.4.3166_12.peg
   MetaNetX MNXR50925

12. Phosphoglycerate Mutase (PGM), EC 5.4.2.1, 5.4.2.11, 5.4.2.12
   D-Glycerate 2-phosphate <-> 3-Phospho-D-glycerate  (cytosol)
   Rhea 15904; KEGG R01518; MetaNetX MNXR102547

13. Fructose-Bisphosphatase (FBP), EC 3.1.3.11
   D-Fructose 1,6-bisphosphate + H2O -> D-Fructose 6-phosphate + phosphate  (cytosol)
   Genes: 999403.4.2751_9.peg or 999403.4.505_9.peg
   MetaNetX MNXR99465

14. Pyrophosphate--fructose 6-phosphate 1-phosphotransferase, beta subunit (EC 2.7.1.90) (PFK(ppi))
   D-Fructose 6-phosphate + Diphosphate -> D-Fructose 1,6-bisphosphate + H+ + phosphate  (cytosol)
   Genes: 999403.4.1143_26.peg or 999403.4.1149_26.peg
   MetaNetX MNXR83628

15. Glucose-6-Phosphate Isomerase (PGI), EC 5.3.1.9
   D-Glucose 6-phosphate <-> D-Fructose 6-phosphate  (cytosol)
   Genes: 999403.4.5838_27.peg
   MetaNetX MNXR102535

16. Phosphoglucomutase (PGMT), EC 5.4.2.2, 5.4.2.5, 5.4.2.8
   D-Glucose 1-phosphate <-> D-Glucose 6-phosphate  (cytosol)
   Genes: WP_002587323.1 or WP_002587292.1
   KEGG R08639; MetaNetX MNXR102548

17. Salicin 6 phosphate glucohydrolase (6PHBG2), EC 3.2.1.86
   H2O + Salicin 6-phosphate -> 2-(Hydroxymethyl)phenol + beta-D-glucose 6-phosphate  (cytosol)
   Genes: (WP_002587034.1 or HMPREF1087_RS28395 or HMPREF1087_RS02710 or HMPREF1087_RS11035) or (HMPREF1087_RS02710 or HMPREF1087_RS11035 or WP_002587034.1 or HMPREF1087_RS28395)
   MetaNetX MNXR54928

18. Arbutin 6-phosphate glucohydrolase (AB6PGH), EC 3.2.1.86
   Arbutin 6-phosphate + H2O -> D-Glucose 6-phosphate + Hydroquinone  (cytosol)
   Genes: HMPREF1087_RS11035 or HMPREF1087_RS02710 or HMPREF1087_RS28395 or WP_002587034.1
   MetaNetX MNXR80352

19. Arbutin 6-phosphate glucohydrolase (AB6PGH2), EC 3.2.1.86
   Arbutin 6-phosphate + H2O -> beta-D-glucose 6-phosphate + Hydroquinone  (cytosol)
   Genes: (HMPREF1087_RS11035 or HMPREF1087_RS02710 or HMPREF1087_RS28395 or WP_002587034.1) or (HMPREF1087_RS11035 or HMPREF1087_RS02710 or HMPREF1087_RS28395 or WP_002587034.1)
   MetaNetX MNXR79708

20. alcohol dehydrogenase (ethanol) (ALCD2x), EC 1.1.1.1, 1.1.1.71
   Ethanol + NAD+ <-> Acetaldehyde + H+ + NADH  (cytosol)
   Genes: (HMPREF1087_RS26450 or HMPREF1087_RS16275 or HMPREF1087_RS02650 or HMPREF1087_RS20660 or WP_002585977.1 or HMPREF1087_RS26905 or HMPREF1087_RS26910 or WP_002583250.1 or HMPREF1087_RS20655) or (HMPREF1087_RS16275 or HMPREF1087_RS26450 or WP_002585977.1 or HMPREF1087_RS20660 or HMPREF1087_RS02650 or WP_002583250.1 or HMPREF1087_RS26910 or HMPREF1087_RS26905 or HMPREF1087_RS20655)
   Rhea 25293; KEGG R00754; MetaNetX MNXR95725

21. Aldehyde Dehydrogenase (Acetaldehyde, NAD) (ALDD2x), EC 1.2.1.3, 1.2.1.5
   Acetaldehyde + H2O + NAD+ -> Acetate + 2 H+ + NADH  (cytosol)
   Genes: WP_002585640.1 or WP_038260323.1 or WP_038260294.1
   Rhea 25297; KEGG R00710; MetaNetX MNXR95749

22. Acetyl Coenzyme A Synthetase (ACS), EC 6.2.1.1
   Acetate + ATP + CoA -> Acetyl-CoA + AMP + Diphosphate  (cytosol)
   Rhea 23179; KEGG R00235; MetaNetX MNXR95413

23. aldehyde dehydrogenase D glyceraldehyde NAD (ALDD8x)
   D-Glyceraldehyde + H2O + NAD+ -> D-glycerate + 2 H+ + NADH  (cytosol)
   Genes: WP_038260294.1 or WP_038260323.1 or WP_002585640.1

24. 6-phospho-beta-glucosidase (BGLA1), EC 3.2.1.86
   6-Phospho-beta-D-glucosyl-(1,4)-D-glucose + H2O -> D-Glucose 6-phosphate + D-glucose  (cytosol)
   Genes: (HMPREF1087_RS02710 or HMPREF1087_RS11035 or WP_002587034.1 or HMPREF1087_RS28395) or (WP_002587034.1 or HMPREF1087_RS28395 or HMPREF1087_RS02710 or HMPREF1087_RS11035)
   MetaNetX MNXR93692

25. aldose 1-epimerase (glucose), reversible (GALM1r), EC 5.1.3.3
   beta D-glucose <-> D-glucose  (cytosol)
   Genes: HMPREF1087_RS02325 or WP_002587493.1
   MetaNetX MNXR93728

26. Hexokinase (D-Glucose:ATP) (HEX1), EC 2.7.1.1, 2.7.1.2
   ATP + D-glucose -> ADP + D-Glucose 6-phosphate + H+  (cytosol)
   Genes: WP_002585294.1 or HMPREF1087_RS22625 or HMPREF1087_RS01805 or WP_002583408.1
   Rhea 17828; KEGG R00299; MetaNetX MNXR100612

27. Enolase (ENO), EC 4.2.1.11
   D-Glycerate 2-phosphate <-> H2O + Phosphoenolpyruvate  (cytosol)
   Genes: 999403.4.2049_3.peg or 999403.4.3527_3.peg
   Rhea 10167; KEGG R00658; MetaNetX MNXR97932

28. Pyruvate Kinase (PYK), EC 2.7.1.40
   ADP + H+ + Phosphoenolpyruvate -> ATP + Pyruvate  (cytosol)
   Genes: 999403.4.2625_36.peg
   Rhea 18160; KEGG R00200; MetaNetX MNXR103371

29. L-Lactate Dehydrogenase (LDH_L), EC 1.1.1.27
   L-lactate + NAD+ <-> H+ + NADH + Pyruvate  (cytosol)
   Genes: (HMPREF1087_RS12825 or WP_002586331.1) or (WP_002586331.1 or HMPREF1087_RS12825)
   Rhea 23447; KEGG R00703; MetaNetX MNXR101040

30. Pyruvate,phosphate dikinase. (PPDK), EC 2.7.9.1
   ATP + phosphate + Pyruvate -> AMP + H+ + Phosphoenolpyruvate + Diphosphate  (cytosol)
   Genes: HMPREF1087_RS13285 or WP_002586237.1
   MetaNetX MNXR4389

31. phosphoenolpyruvate synthase (PPS), EC 2.7.9.2
   ATP + H2O + Pyruvate -> AMP + 2 H+ + Phosphoenolpyruvate + phosphate  (cytosol)
   Genes: HMPREF1087_RS12290 or HMPREF1087_RS26525
   MetaNetX MNXR4414

32. fructose-1-phosphate kinase (FRUK), EC 2.7.1.56
   ATP + D-Fructose 1-phosphate -> ADP + D-Fructose 1,6-bisphosphate + H+  (cytosol)
   Genes: (unknown gene and (HMPREF1087_RS12950 or WP_038259197.1)) or (HMPREF1087_RS01270 or WP_002587626.1 or WP_038259223.1)
   MetaNetX MNXR2301

33. fructose-1-phosphatase (FRUP)
   D-Fructose 1-phosphate + H2O -> D-Fructose + phosphate  (cytosol)
   Genes: WP_002588212.1
   MetaNetX MNXR79439

34. glucose-1-phosphate adenylyltransferase (GLGC), EC 2.7.7.27
   ATP + D-Glucose 1-phosphate + H+ -> ADP alpha-D-glucoside(2-) + Diphosphate  (cytosol)
   Genes: HMPREF1087_RS01720 and (HMPREF1087_RS16930 or HMPREF1087_RS01715 or WP_002587542.1 or WP_002585478.1 or HMPREF1087_RS16935)
   MetaNetX MNXR33815

35. ATPD-glucose 6-phosphotransferase (HEXb), EC 2.7.1.1
   ATP + beta D-glucose -> ADP + beta-D-glucose 6-phosphate + H+  (cytosol)
   Genes: HMPREF1087_RS22625 or WP_002585294.1 or WP_002583408.1 or HMPREF1087_RS01805
   MetaNetX MNXR5673

36. pyruvate dehydrogenase (dihydrolipoamide dehydrogenase) (PDHc), EC 1.8.1.4
   dihydrolipoamide + NAD+ -> H+ + lipoamide + NADH  (cytosol)
   Genes: HMPREF1087_RS21180 or HMPREF1087_RS18500 or HMPREF1087_RS10800
   MetaNetX MNXR55548

37. Phosphofructokinase (PFK_2), EC 2.7.1.11
   ATP + D-Tagatose 6-phosphate -> ADP + H+ + D-Tagatose 1,6-biphosphate  (cytosol)
   Genes: ((HMPREF1087_RS12950 or WP_038259197.1) and unknown gene) or (WP_002583753.1 or HMPREF1087_RS00430 or HMPREF1087_RS27115 or WP_002583759.1 or HMPREF1087_RS05230 or WP_002587469.1 or WP_002588427.1 or WP_002587782.1 or WP_002587504.1 or HMPREF1087_RS24810 or HMPREF1087_RS18675 or WP_002586076.1 or WP_002584486.1 or HMPREF1087_RS18945 or HMPREF1087_RS05200) or WP_002585837.1 or (HMPREF1087_RS01270 or WP_002587626.1 or WP_038259223.1)
   MetaNetX MNXR4173

38. phosphoglucose isomerase (PGLUI)
   Kanosamine 6-phosphate <-> Aminofructose 6-phosphate  (cytosol)
   Genes: WP_002584190.1

Genes: WP_002587034.1, HMPREF1087_RS28395, HMPREF1087_RS02710, HMPREF1087_RS11035, HMPREF1087_RS07230, HMPREF1087_RS26450, HMPREF1087_RS16275, HMPREF1087_RS02650, HMPREF1087_RS20660, WP_002585977.1, HMPREF1087_RS26905, HMPREF1087_RS26910, WP_002583250.1, HMPREF1087_RS20655, WP_002585640.1, WP_038260323.1, WP_038260294.1, HMPREF1087_RS19515, 999403.4.2049_3.peg, 999403.4.3527_3.peg, 999403.4.1396_4.peg, 999403.4.3144_5.peg, 999403.4.3655_5.peg, 999403.4.3656_5.peg, 999403.4.3897_5.peg, 999403.4.4916_5.peg, 999403.4.5246_5.peg, 999403.4.529_5.peg, 999403.4.2751_9.peg, 999403.4.505_9.peg, HMPREF1087_RS12950, WP_038259197.1, HMPREF1087_RS01270, WP_002587626.1, WP_038259223.1, WP_002588212.1, HMPREF1087_RS25725, WP_002585462.1, HMPREF1087_RS10460, HMPREF1087_RS02325, WP_002587493.1, 999403.4.5722_11.peg, 999403.4.3166_12.peg, HMPREF1087_RS01720, HMPREF1087_RS16930, HMPREF1087_RS01715, WP_002587542.1, WP_002585478.1, HMPREF1087_RS16935, WP_002585294.1, HMPREF1087_RS22625, HMPREF1087_RS01805, WP_002583408.1, HMPREF1087_RS12825, WP_002586331.1, HMPREF1087_RS21180, HMPREF1087_RS18500, HMPREF1087_RS10800, 999403.4.3654_22.peg, 999403.4.3693_22.peg, 999403.4.4956_22.peg, 999403.4.5446_22.peg, 999403.4.93_22.peg, 999403.4.1143_26.peg, 999403.4.1149_26.peg, WP_002583753.1, HMPREF1087_RS00430, HMPREF1087_RS27115, WP_002583759.1, HMPREF1087_RS05230, WP_002587469.1, WP_002588427.1, WP_002587782.1, WP_002587504.1, HMPREF1087_RS24810, HMPREF1087_RS18675, WP_002586076.1, WP_002584486.1, HMPREF1087_RS18945, HMPREF1087_RS05200, WP_002585837.1, 999403.4.5838_27.peg, 999403.4.5723_30.peg, WP_002584190.1, WP_002587323.1, WP_002587292.1, HMPREF1087_RS13285, WP_002586237.1, HMPREF1087_RS12290, HMPREF1087_RS26525, 999403.4.2625_36.peg, 999403.4.3653_45.peg, 999403.4.3692_45.peg, 999403.4.5724_45.peg